Fatty acid oxidation in Streptococcus agalactiae ILRI005
Subsystem of AGORA2 Streptococcus agalactiae ILRI005, a genome-scale metabolic model of Streptococcus agalactiae ILRI005, version 2.01. It holds 11 reactions and 11 genes.

reaction | equation | compartment | EC | gene rule | PMID
acetyl-CoA C-acyltransferase (butanoyl-CoA) (r) | Acetyl-CoA + Butanoyl-CoA <-> 3-Oxohexanoyl-CoA + CoA | cytosol | 2.3.1.16 | (WP_016480414.1 or MSA_RS02780) or MSA_RS02780 | -
acetyl-CoA C-acyltransferase (hexanoyl-CoA) (r) | Acetyl-CoA + Hexanoyl-CoA (n-C6:0CoA) <-> 3-Oxooctanoyl-CoA + CoA | cytosol | 2.3.1.16 | MSA_RS02780 or WP_016480414.1 | -
acetyl-CoA C-acyltransferase (octanoyl-CoA) (r) | Acetyl-CoA + Octanoyl-CoA (n-C8:0CoA) <-> 3-Oxodecanoyl-CoA + CoA | cytosol | 2.3.1.16 | WP_016480414.1 or MSA_RS02780 | -
acetyl-CoA C-acyltransferase (decanoyl-CoA) (r) | Acetyl-CoA + Decanoyl-CoA (n-C10:0CoA) <-> 3-Oxododecanoyl-CoA + CoA | cytosol | 2.3.1.16 | MSA_RS02780 or WP_016480414.1 | -
acetyl-CoA C-acyltransferase (dodecanoyl-CoA) (r) | Acetyl-CoA + Dodecanoyl-CoA (n-C12:0CoA) <-> 3-Oxotetradecanoyl-CoA + CoA | cytosol | 2.3.1.16 | WP_016480414.1 or MSA_RS02780 | -
acetyl-CoA C-acyltransferase (tetradecanoyl-CoA) (r) | Acetyl-CoA + Tetradecanoyl-CoA (n-C14:0CoA) <-> 3-oxopalmitoyl-CoA(4-) + CoA | cytosol | 2.3.1.16 | WP_016480414.1 or MSA_RS02780 | -
Acetyl Coenzyme A Acp Transacylase | acyl carrier protein + Acetyl-CoA <-> Acetyl-ACP + CoA | cytosol | 2.3.1.38 | (MSA_RS03965 or MSA_RS02050) and MSA_RS02025 | -
(3S)-3-Hydroxyacyl-CoA:NAD+ oxidoreductase | (S)-3-Hydroxyacyl-CoA + NAD+ <-> 3-Oxoacyl-CoA + H+ + NADH | cytosol | - | MSA_RS08705 or WP_016481150.1 | -
(S)-3-Hydroxybutanoyl-CoA:NADP+ oxidoreductase | 3-Hydroxybutanoyl-CoA + NADP+ <-> Acetoacetyl-CoA + 2 H+ + NADPH | cytosol | - | MSA_RS08705 or WP_016481150.1 | -
Malonyl Coenzyme A-Acp Transacylase | acyl carrier protein + Malonyl-CoA <-> CoA + Malonyl-[acyl-carrier protein] | cytosol | 2.3.1.85 | WP_001044784.1 or MSA_RS02040 | -
Palmitoyl-CoA:retinol O-acyltransferase | O2 + Palmitoyl-CoA (n-C16:0CoA) + All-trans-Retinol -> Retinyl Palmitate + CoA + H2O | cytosol | - | MSA_RS05880 or WP_032455489.1 | -